EMBL GEMs Treponema denticola ATCC 35405: Glyoxylate and dicarboxylate metabolism
Organism: Treponema denticola ATCC 35405
3 reactions and 2 genes.
The model file names no subsystems; reactions are grouped by the subsystem or pathway that their identifiers have in BiGG, VMH, KEGG or MetaCyc, so a group may be only a fragment of its pathway.

1. Glycolate oxidase, EC 1.1.3.15
   Glycolate + O2 -> Glyoxylate + Hydrogen peroxide  (cytosol)
   Genes: NP_970755.1

2. Glyoxylate oxidase
   Glyoxylate + H2O + NAD+ -> 2 H+ + NADH + Oxalate  (cytosol)
   Genes: NP_970697.1

3. Serine-glyoxilate aminotransferase, EC 2.6.1.45
   Glyoxylate + L-Serine <-> Glycine + Hydroxypyruvate  (cytosol)